Path2Models BMID000000142446: Starch and sucrose metabolism
Organism: Corynebacterium pseudotuberculosis Cp162
20 reactions and 18 genes.
The model assigns no subsystems; reactions are grouped by the KEGG pathway of their KEGG reaction, so a group may be only a fragment of its pathway. Arrows are two-way because the pipeline did not curate directions.

1. alpha-D-Glucose 6-phosphate ketol-isomerase (MNXR35757_i), EC 5.3.1.9
   beta-D-fructofuranose 6-phosphate(2-) <=> alpha-D-glucose 6-phosphate(2-)  (intracellular)
   Genes: Cp162_0637

2. alpha-D-Glucose 1-phosphate 1,6-phosphomutase (MNXR34277_i), EC 5.4.2.10, 5.4.2.2, 5.4.2.5, 5.4.2.6, 5.4.2.8
   alpha-D-glucose 6-phosphate(2-) <=> alpha-D-glucose 1-phosphate(2-)  (intracellular)
   Genes: Cp162_1666

3. UTP:alpha-D-glucose-1-phosphate uridylyltransferase (MNXR37123_i), EC 2.7.7.9
   H(+) + diphosphate(3-) + UDP-D-glucose(2-) <=> H(+) + UTP (3-) + alpha-D-glucose 1-phosphate(2-)  (intracellular)
   Genes: Cp162_0665

4. ATP:alpha-D-glucose-1-phosphate adenylyltransferase (MNXR33815_i), EC 2.7.7.27
   H(+) + ATP + alpha-D-glucose 1-phosphate(2-) <=> diphosphate(3-) + ADP-D-glucose  (intracellular)
   Genes: Cp162_0788

5. ADP-glucose:1,4-alpha-D-glucan 4-alpha-D-glucosyltransferase (MNXR59368_i), EC 2.4.1.21
   linear maltodextrin + ADP <=> ADP-D-glucose + linear maltodextrin  (intracellular)
   Genes: Cp162_0787

6. 1,4-alpha-D-Glucan:1,4-alpha-D-glucan 6-alpha-D-(1,4-alpha-D-glucano)-transferase (MNXR59322_i), EC 2.4.1.18
   linear maltodextrin <=> starch  (intracellular)
   Genes: Cp162_0856

7. 1,4-alpha-D-Glucan glucanohydrolase (MNXR14946_i), EC 3.2.1.1
   starch <=> starch + H2O  (intracellular)
   Genes: Cp162_0046

8. 1,4-alpha-D-Glucan:orthophosphate alpha-D-glucosyltransferase (MNXR59323_i), EC 2.4.1.1
   linear maltodextrin + alpha-D-glucose 1-phosphate(2-) <=> starch + phosphate  (intracellular)
   Genes: Cp162_1344

9. R09995 (MNXR61295_i)
   alpha,alpha-trehalose <=> starch  (intracellular)
   Genes: Cp162_1364

10. 1,4-alpha-D-Glucan:1,4-alpha-D-glucan 4-alpha-D-glycosyltransferase (MNXR59801_i), EC 2.4.1.25
   maltose <=> D-glucopyranose + linear maltodextrin  (intracellular)
   Genes: Cp162_1511

11. alpha-maltose 1-phosphate:(1->4)-alpha-D-glucan 4-alpha-D-maltosyltransferase (MNXR61294_i), EC 2.4.99.16
   linear maltodextrin + phosphate <=> alpha-maltose 1-phosphate + linear maltodextrin  (intracellular)
   Genes: Cp162_0857

12. ATP:alpha-D-glucose 6-phosphotransferase (MNXR14890_i), EC 2.7.1.1, 2.7.1.2
   H(+) + alpha-D-glucose 6-phosphate(2-) + ADP <=> ATP + alpha-D-glucose  (intracellular)
   Genes: Cp162_1416 or Cp162_2040 or Cp162_1203

13. sucrose alpha-glucohydrolase (MNXR11052_i), EC 3.2.1.20, 3.2.1.21, 3.2.1.22, 3.2.1.26, 3.2.1.48
   sucrose + H2O <=> beta-D-fructofuranose + alpha-D-glucose  (intracellular)
   Genes: Cp162_0785

14. maltose glucohydrolase (MNXR14508_i), EC 3.2.1.20
   maltose + H2O <=> 2 alpha-D-glucose  (intracellular)
   Genes: Cp162_1511

15. alpha-D-Glucose 6-phosphate phosphohydrolase (MNXR14892_i), EC 3.1.3.9
   H2O + alpha-D-glucose 6-phosphate(2-) <=> phosphate + alpha-D-glucose  (intracellular)
   Genes: Cp162_1203 or Cp162_1416 or Cp162_2040

16. Sucrose 6-phosphate fructohydrolase (MNXR57585_i), EC 3.2.1.26, 3.2.1.-
   H2O + Sucrose 6-phosphate <=> beta-D-fructofuranose + alpha-D-glucose 6-phosphate(2-)  (intracellular)
   Genes: Cp162_0785

17. UDPglucose:D-glucose-6-phosphate 1-alpha-D-glucosyltransferase (MNXR59394_i), EC 2.4.1.15
   H(+) + UDP + alpha,alpha-trehalose 6-phosphate(2-) <=> alpha-D-glucose 6-phosphate(2-) + UDP-D-glucose(2-)  (intracellular)
   Genes: Cp162_1730

18. UDP-glucose:NAD+ 6-oxidoreductase (MNXR24865_i), EC 1.1.1.22
   H2O + UDP-D-glucose(2-) + 2 NAD(+) <=> 3 H(+) + 2 NADH(2-) + UDP-alpha-D-glucuronate(3-)  (intracellular)
   Genes: Cp162_1907

19. Trehalose-6-phosphate phosphohydrolase (MNXR5121_i), EC 3.1.3.12
   H2O + alpha,alpha-trehalose 6-phosphate(2-) <=> alpha,alpha-trehalose + phosphate  (intracellular)
   Genes: Cp162_1732

20. Maltose alpha-D-glucosylmutase (MNXR3648_i), EC 5.4.99.16, 5.4.99.6
   alpha,alpha-trehalose <=> maltose  (intracellular)
   Genes: Cp162_0046